A KEGG organism pathway
Organism: Prochlorococcus marinus subsp. marinus CCMP1375 (Prokaryotes > Bacteria > Cyanobacteriota > Prochlorococcus)
Derived from the reference map by orthology, which does not show that the pathway is active here.

## Reactions
- di-trans,poly-cis-Undecaprenyl diphosphate => di-trans,poly-cis-Undecaprenyl phosphate. di-trans,poly-cis-Undecaprenyl diphosphate + H2O <=> di-trans,poly-cis-Undecaprenyl phosphate + Orthophosphate (R05627, EC 3.6.1.27). Catalysed by undecaprenyl-diphosphatase: cacA (Pro_0735).

The pathway described above: Teichoic acid biosynthesis - Prochlorococcus marinus subsp. marinus CCMP1375
KEGG pathway pma00552
Class: Metabolism > Glycan biosynthesis and metabolism

Teichoic acids (TAs) are a class of cell surface glycopolymers found in the cell wall of Gram-positive bacteria. They are anionic polymers consisting of glycerol phosphate (GroP) or ribitol phosphate (RboP) repeat units linked by phosphodiester bonds. There are two types of teichoic acids: wall teichoic acid (WTA), which is attached to peptidoglycan by a disaccharide linkage unit, and lipoteichoic acid (LTA), which is attached to the plasma membrane by the Glc-DAG anchor. The repat units of both WTA and LTA may further be modified by glycosyl residues and/or D-alanine esters, generating structural variations.
